One subsystem of GCF_001421785 (apachecolab/GEM-Generation-Pipeline), a genome-scale metabolic model of an organism or community that the file does not name: 94 reactions and 3 genes.
The model file names no subsystems; reactions are grouped by the subsystem or pathway that their identifiers have in BiGG, VMH, KEGG or MetaCyc, so a group may be only a fragment of its pathway.

1. LalaDgluMdap (tripeptide) transport via diffusion (extracellular to periplasm)
   L-alanine-D-glutamate-meso-2,6-diaminoheptanedioate [extracellular space] <-> L-alanine-D-glutamate-meso-2,6-diaminoheptanedioate [periplasm]

2. N-Acetyl-D-glucosamine transport via diffusion (extracellular to periplasm)
   N-Acetyl-D-glucosamine [extracellular space] <-> N-Acetyl-D-glucosamine [periplasm]

3. Acetate transport via diffusion (extracellular to periplasm)
   Acetate [extracellular space] <-> Acetate [periplasm]
   Genes: WP_056421839.1 or WP_200911474.1

4. Agmatine transport via diffusion (extracellular to periplasm)
   Agmatine [extracellular space] <-> Agmatine [periplasm]

5. D-alanyl-D-alanine (DalaDala) transport via diffusion (extracellular to periplasm)
   D-Alanyl-D-alanine [extracellular space] <-> D-Alanyl-D-alanine [periplasm]

6. GlcNAc-anhMurNAc transport via diffusion (extracellular to periplasm)
   N-Acetyl-D-glucosamine(anhydrous)N-Acetylmuramic acid [extracellular space] <-> N-Acetyl-D-glucosamine(anhydrous)N-Acetylmuramic acid [periplasm]

7. Arsenite transport via diffusion (extracellular to periplasm)
   Arsenite [extracellular space] <-> Arsenite [periplasm]

8. L-aspartate transport via diffusion (extracellular to periplasm)
   L-Aspartate [extracellular space] <-> L-Aspartate [periplasm]

9. Butyrate transport via diffusion (extracellular to periplasm)
   Butyrate (n-C4:0) [extracellular space] <-> Butyrate (n-C4:0) [periplasm]
   Genes: WP_056421839.1 or WP_200911474.1

10. Calcium (Ca+2) transport via diffusion (extracellular to periplasm), EC 3.6.3.8
   Calcium [extracellular space] <-> Calcium [periplasm]
   Genes: WP_056421839.1 or WP_200911474.1

11. Cadmium (Cd+2) transport via diffusion (extracellular to periplasm)
   Cadmium [extracellular space] <-> Cadmium [periplasm]
   Genes: WP_056421839.1 or WP_200911474.1

12. Chitobiose transport via diffusion (extracellular to periplasm)
   N,N'-diacetylchitobiose [extracellular space] <-> N,N'-diacetylchitobiose [periplasm]

13. Cellobiose transport transport via diffusion extracellular to periplasm
   Cellobiose [extracellular space] <-> Cellobiose [periplasm]

14. Chloride (Cl-1) transport via diffusion (extracellular to periplasm)
   Chloride [extracellular space] <-> Chloride [periplasm]
   Genes: WP_056421839.1 or WP_200911474.1

15. Chloramphenicol transport via diffusion (extracellular to periplasm)
   Chloramphenicol [extracellular space] <-> Chloramphenicol [periplasm]

16. CO2 transport via diffusion (extracellular to periplasm)
   CO2 [extracellular space] <-> CO2 [periplasm]
   Genes: WP_056421839.1 or WP_200911474.1 (can also be spontaneous)

17. Cobalt (Co+2) transport via diffusion (extracellular to periplasm)
   Co2+ [extracellular space] <-> Co2+ [periplasm]
   Genes: WP_056421839.1 or WP_200911474.1

18. L-carnitine transport via diffusion (extracellular to periplasm)
   L-Carnitine [extracellular space] <-> L-Carnitine [periplasm]

19. Copper (Cu+2) transport via diffusion (extracellular to periplasm)
   Copper [extracellular space] <-> Copper [periplasm]
   Genes: WP_056421839.1 or WP_200911474.1

20. Cyanide transport via diffusion (extracellular to periplasm)
   Hydrogen cyanide [extracellular space] <-> Hydrogen cyanide [periplasm]

21. D-Alanine transport via diffusion (extracellular to periplasm)
   D-Alanine [extracellular space] <-> D-Alanine [periplasm]

22. Decanoate transport via diffusion (extracellular to periplasm)
   Decanoate (n-C10:0) [extracellular space] <-> Decanoate (n-C10:0) [periplasm]

23. Doxorubicin transport via diffusion (extracellular to periplasm)
   Doxorubicin [extracellular space] <-> Doxorubicin [periplasm]

24. Ethanol transport via diffusion (extracellular to periplasm)
   Ethanol [extracellular space] <-> Ethanol [periplasm]
   Genes: WP_056421839.1 or WP_200911474.1

25. Iron (II) transport via diffusion (extracellular to periplasm)
   Fe2+ [extracellular space] <-> Fe2+ [periplasm]
   Genes: WP_056421839.1 or WP_200911474.1

26. Iron (III) transport via diffusion (extracellular to periplasm)
   Iron (Fe3+) [extracellular space] <-> Iron (Fe3+) [periplasm]
   Genes: WP_056421839.1 or WP_200911474.1

27. Formate transport via diffusion (extracellular to periplasm)
   Formate [extracellular space] <-> Formate [periplasm]
   Genes: WP_056421839.1 or WP_200911474.1

28. D-fructose transport via diffusion (extracellular to periplasm)
   D-Fructose [extracellular space] <-> D-Fructose [periplasm]

29. L-fucose transport via diffusion (extracellular to periplasm)
   L-Fucose [extracellular space] <-> L-Fucose [periplasm]

30. Fumarate transport via diffusion (extracellular to periplasm)
   Fumarate [extracellular space] <-> Fumarate [periplasm]

31. Fusidic acid transport via diffusion (extracellular to periplasm)
   Fusidic acid [extracellular space] <-> Fusidic acid [periplasm]

32. Glycero-3-phosphocholine transport via diffusion (extracellular to periplasm)
   Sn-Glycero-3-phosphocholine [extracellular space] <-> Sn-Glycero-3-phosphocholine [periplasm]

33. Glycero-3-phosphoethanolamine transport via diffusion (extracellular to periplasm)
   Sn-Glycero-3-phosphoethanolamine [extracellular space] <-> Sn-Glycero-3-phosphoethanolamine [periplasm]

34. D-galactarte transport via diffusion (extracellular to periplasm)
   D-Galactarate [extracellular space] <-> D-Galactarate [periplasm]

35. D-galacturonate transport via diffusion (extracellular to periplasm)
   D-Galacturonate [extracellular space] <-> D-Galacturonate [periplasm]
   Genes: WP_056421839.1 or WP_200911474.1

36. D-galactose transport via diffusion (extracellular to periplasm)
   D-Galactose [extracellular space] <-> D-Galactose [periplasm]

37. D-glucarate transport via diffusion (extracellular to periplasm)
   D-Glucarate [extracellular space] <-> D-Glucarate [periplasm]

38. D-glucuronat transport via diffusion (extracellular to periplasm)
   D-Glucuronate [extracellular space] <-> D-Glucuronate [periplasm]
   Genes: WP_056421839.1 or WP_200911474.1

39. L-glutamine transport via diffusion (extracellular to periplasm)
   L-Glutamine [extracellular space] <-> L-Glutamine [periplasm]

40. Glycine betaine transport via diffusion (extracellular to periplasm)
   Glycine betaine [extracellular space] <-> Glycine betaine [periplasm]

41. Glycerol-2-phosphate transport via diffusion (extracellular to periplasm)
   Glycerol 2-phosphate [extracellular space] <-> Glycerol 2-phosphate [periplasm]

42. D-glycerate transport via diffusion (extracellular to periplasm)
   (R)-Glycerate [extracellular space] <-> (R)-Glycerate [periplasm]

43. Glycolate transport via diffusion (extracellular to periplasm)
   Glycolate [extracellular space] <-> Glycolate [periplasm]

44. Glycerol transport via diffusion (extracellular to periplasm)
   Glycerol [extracellular space] <-> Glycerol [periplasm]
   Genes: WP_056421839.1 or WP_200911474.1

45. H2O transport via diffusion (extracellular to periplasm)
   H2O [extracellular space] <-> H2O [periplasm]
   Genes: WP_056421839.1 or WP_056422499.1 or WP_200911474.1 (can also be spontaneous)

46. Hydrogen transport via diffusion (extracellular to periplasm)
   Hydrogen [extracellular space] <-> Hydrogen [periplasm]
   Genes: WP_056421839.1 or WP_200911474.1

47. L-homoserine transport via diffusion (extracellular to periplasm)
   L-Homoserine [extracellular space] <-> L-Homoserine [periplasm]

48. Hexanoate transport via diffusion (extracellular to periplasm)
   Hexanoate (n-C6:0) [extracellular space] <-> Hexanoate (n-C6:0) [periplasm]

49. Hypoxanthine transport via diffusion (extracellular to periplasm)
   Hypoxanthine [extracellular space] <-> Hypoxanthine [periplasm]
   Genes: WP_056421839.1 or WP_200911474.1

50. Proton transport via diffusion (extracellular to periplasm)
   H+ [extracellular space] <-> H+ [periplasm]
   Genes: WP_056421839.1 or WP_200911474.1

51. Citrate transport via diffusion extracellular to periplasm
   Isocitrate [extracellular space] <-> Isocitrate [periplasm]

52. L-isoleucine transport via diffusion (extracellular to periplasm)
   L-Isoleucine [extracellular space] <-> L-Isoleucine [periplasm]
   Genes: WP_056421839.1 or WP_200911474.1

53. Indole transport via diffusion (extracellular to periplasm)
   Indole [extracellular space] <-> Indole [periplasm]

54. Potassium transport via diffusion (extracellular to periplasm)
   Potassium [extracellular space] <-> Potassium [periplasm]
   Genes: WP_056421839.1 or WP_200911474.1

55. L-alanyl-L-glutamate transport via diffusion (extracellular to periplasm)
   L-alanine-L-glutamate [extracellular space] <-> L-alanine-L-glutamate [periplasm]

56. Lactose transport via diffusion (extracellular to periplasm)
   Lactose [extracellular space] <-> Lactose [periplasm]

57. L-leucine transport via diffusion (extracellular to periplasm)
   L-Leucine [extracellular space] <-> L-Leucine [periplasm]
   Genes: WP_056421839.1 or WP_200911474.1

58. L-lysine transport via diffusion (extracellular to periplasm)
   L-Lysine [extracellular space] <-> L-Lysine [periplasm]
   Genes: WP_056421839.1 or WP_200911474.1

59. D-Malate transport via diffusion (extracellular to periplasm)
   D-Malate [extracellular space] <-> D-Malate [periplasm]

60. Malate transport via diffusion (extracellular to periplasm)
   L-Malate [extracellular space] <-> L-Malate [periplasm]

61. D-mannose transport via diffusion (extracellular to periplasm)
   D-Mannose [extracellular space] <-> D-Mannose [periplasm]

62. Methanol transport via diffusion (extracellular to periplasm)
   Methanol [extracellular space] <-> Methanol [periplasm]
   Genes: WP_056421839.1 or WP_200911474.1 (can also be spontaneous)

63. Magnesium (Mg+2) transport via diffusion (extracellular to periplasm)
   Magnesium [extracellular space] <-> Magnesium [periplasm]
   Genes: WP_056421839.1 or WP_200911474.1

64. Manganese (Mn+2) transport via diffusion (extracellular to periplasm)
   Manganese [extracellular space] <-> Manganese [periplasm]
   Genes: WP_056421839.1 or WP_200911474.1

65. Molybdate transport via diffusion (extracellular to periplasm)
   Molybdate [extracellular space] <-> Molybdate [periplasm]
   Genes: WP_056421839.1 or WP_200911474.1

66. Sodium transport via diffusion (extracellular to periplasm)
   Sodium [extracellular space] <-> Sodium [periplasm]
   Genes: WP_056421839.1 or WP_200911474.1

67. Ammonia transport via diffusion (extracellular to periplasm)
   Ammonium [extracellular space] <-> Ammonium [periplasm]
   Genes: WP_056421839.1 or WP_200911474.1 (can also be spontaneous)

68. Nickel transport via diffusion (extracellular to periplasm)
   Nickel [extracellular space] <-> Nickel [periplasm]
   Genes: WP_056421839.1 or WP_200911474.1

69. NMN transport via diffusion (extracellular to periplasm)
   NMN [extracellular space] <-> NMN [periplasm]

70. Nitrite transport via diffusion (extracellular to periplasm)
   Nitrite [extracellular space] <-> Nitrite [periplasm]
   Genes: WP_056421839.1 or WP_200911474.1

71. Nitrate transport via diffusion (extracellular to periplasm)
   Nitrate [extracellular space] <-> Nitrate [periplasm]
   Genes: WP_056421839.1 or WP_200911474.1

72. Oxygen transport via diffusion (extracellular to periplasm)
   O2 [extracellular space] <-> O2 [periplasm]
   Genes: none (spontaneous)

73. Oxaloacetate transport via diffusion extracellular to periplasm, EC 5.3.2.2
   Oxaloacetate [extracellular space] <-> Oxaloacetate [periplasm]

74. Octanoate transport via diffusion (extracellular to periplasm)
   Octanoate (n-C8:0) [extracellular space] <-> Octanoate (n-C8:0) [periplasm]

75. Orotate transport via diffusion (extracellular to periplasm)
   Orotate [extracellular space] <-> Orotate [periplasm]

76. Phenethylamine transport via diffusion (extracellular to periplasm)
   Phenethylamine [extracellular space] <-> Phenethylamine [periplasm]

77. Phosphate transport via diffusion (extracellular to periplasm)
   Phosphate [extracellular space] <-> Phosphate [periplasm]
   Genes: WP_056421839.1 or WP_200911474.1

78. Propanal transport via diffusion (extracellular to periplasm)
   Propanal [extracellular space] <-> Propanal [periplasm]

79. Propionate transport via diffusion
   Propionate (n-C3:0) [extracellular space] <-> Propionate (n-C3:0) [periplasm]
   Genes: WP_056421839.1 or WP_200911474.1

80. L-Prolinylglycine transport via diffusion (extracellular to periplasm)
   L-Prolinylglycine [extracellular space] <-> L-Prolinylglycine [periplasm]

81. L-proline transport via diffusion (extracellular to periplasm)
   L-Proline [extracellular space] <-> L-Proline [periplasm]

82. Pyruvate transport via diffusion (extracellular to periplasm)
   Pyruvate [extracellular space] <-> Pyruvate [periplasm]
   Genes: WP_056421839.1 or WP_200911474.1

83. Ribose transport via diffusion (extracellular to periplasm)
   D-Ribose [extracellular space] <-> D-Ribose [periplasm]

84. Salmochelin SX via diffusion extracellular to periplasm
   Salmochelin-SX [extracellular space] <-> Salmochelin-SX [periplasm]

85. Shikimate transport via diffusion (extracellular to periplasm)
   Shikimate [extracellular space] <-> Shikimate [periplasm]

86. Sulfite transport via diffusion (extracellular to periplasm)
   Sulfite [extracellular space] <-> Sulfite [periplasm]
   Genes: WP_056421839.1 or WP_200911474.1

87. Sulfate transport via diffusion (extracellular to periplasm)
   Sulfate [extracellular space] <-> Sulfate [periplasm]
   Genes: WP_056421839.1 or WP_200911474.1

88. Sucrose transport transport via diffusion (extracellular to periplasm)
   Sucrose [extracellular space] <-> Sucrose [periplasm]

89. Thiocyanate transport via diffusion (extracellular to periplasm)
   Thiocyanate [extracellular space] <-> Thiocyanate [periplasm]

90. Trehalose transport via diffusion (extracellular to periplasm)
   Trehalose [extracellular space] <-> Trehalose [periplasm]

91. Thiosulfate transport via diffusion (extracellular to periplasm)
   Thiosulfate [extracellular space] <-> Thiosulfate [periplasm]
   Genes: WP_056421839.1 or WP_200911474.1

92. Tetracycline transport via diffusion (extracellular to periplasm)
   Tetracycline [extracellular space] <-> Tetracycline [periplasm]

93. L-valine transport via diffusion (extracellular to periplasm)
   L-Valine [extracellular space] <-> L-Valine [periplasm]
   Genes: WP_056421839.1 or WP_200911474.1

94. Zinc (Zn+2) transport via diffusion (extracellular to periplasm)
   Zinc [extracellular space] <-> Zinc [periplasm]
   Genes: WP_056421839.1 or WP_200911474.1

Subsystem: Transport, Outer Membrane Porin